Central Metabolism in Eubacterium cellulosolvens 6
Subsystem of EMBL GEMs Eubacterium cellulosolvens 6, a genome-scale metabolic model of Eubacterium cellulosolvens 6. It holds 6 reactions and 3 genes.
The model file names no subsystems; reactions are grouped by the subsystem or pathway that their identifiers have in BiGG, VMH, KEGG or MetaCyc, so a group may be only a fragment of its pathway.

- H+ + NADPH + Succinic semialdehyde ⇌ Gamma-hydroxybutyrate + NADP+ in the cytosol. Gamma-hydroxybutyrate dehydrogenase (NADPH) (EC 1.1.1.-, 1.1.1.), no gene assigned.
- Gamma-hydroxybutyrate + Succinyl-CoA ⇌ Succinate + 4-Hydroxybutanoyl-CoA in the cytosol. 3-oxoacid CoA-transferase (Succinyl-CoA: 4-hydroxybutanoate), encoded by WP_004603918.1.
- Myo-Inositol + NAD+ → H+ + NADH + 2-Inosose in the cytosol. Inositol 2-dehydrogenase (EC 1.1.1.18), encoded by WP_004604485.1.
- Acetoacetate + Succinyl-CoA → Acetoacetyl-CoA + Succinate in the cytosol. 3-oxoacid CoA-transferase (Succinyl-CoA: acetoacetate) (EC 2.8.3.5), encoded by WP_004603918.1.
- ATP + Phosphate + Pyruvate → AMP + H+ + Phosphoenolpyruvate + Diphosphate in the cytosol. Pyruvate,phosphate dikinase. (EC 2.7.9.1), encoded by WP_004602799.1.
- Vinylacetyl-CoA ⇌ Crotonoyl-CoA in the cytosol. Vinylacetyl-CoA Delta-isomerase (EC 5.3.3.3), no gene assigned.